Lactobacillus rhamnosus L35 (Tjmoutinho/Lactobacillus): Arginine and proline metabolism
Organism: Lacticaseibacillus rhamnosus
12 reactions and 10 genes.
The model file names no subsystems; reactions are grouped by the subsystem or pathway that their identifiers have in BiGG, VMH, KEGG or MetaCyc, so a group may be only a fragment of its pathway.

reaction | equation | compartment | EC | gene rule | PMID
ATP:L-glutamate 5-phosphotransferase | ATP + L-Glutamate <-> ADP + L-Glutamyl 5-phosphate | cytosol | 2.7.2.11 | 1390383_._3_._peg_._479 | -
L-glutamate-5-semialdehyde:NADP+ 5-oxidoreductase (phosphorylating) | NADPH + H+ + L-Glutamyl 5-phosphate -> NADP + Phosphate + L-Glutamate5-semialdehyde | cytosol | 1.2.1.41 | 1390383_._3_._peg_._478 | -
L-glutamate 5-semialdehyde dehydratase (spontaneous) | L-Glutamate5-semialdehyde -> H2O + H+ + 1-Pyrroline-5-carboxylate | cytosol | - | - | -
L-Proline:NADP+ 5-oxidoreductase | NADP + L-Proline <-> NADPH + 2 H+ + 1-Pyrroline-5-carboxylate | cytosol | 1.5.1.2 | 1390383_._3_._peg_._643 | -
L-Proline:NAD+ 5-oxidoreductase | NAD + L-Proline <-> NADH + 2 H+ + 1-Pyrroline-5-carboxylate | cytosol | 1.5.1.2 | 1390383_._3_._peg_._643 | -
L-Ornithine:2-oxo-acid aminotransferase | L-Glutamate + L-Glutamate5-semialdehyde -> 2-Oxoglutarate + Ornithine | cytosol | 2.6.1.13 | - | -
L-ornithine carboxy-lyase (putrescine-forming) | Ornithine + H+ -> CO2 + Putrescine | cytosol | 4.1.1.17 | 1390383_._3_._peg_._807 or 1390383_._3_._peg_._2313 | -
L-Arginine:4-aminobutanoate amidinotransferase | L-Arginine + GABA <-> Ornithine + 4-Guanidinobutanoate | cytosol | 2.1.4.1 | 1390383_._3_._peg_._2022 or 1390383_._3_._peg_._2038 or 1390383_._3_._peg_._2616 | -
gamma-glutamyl-gamma aminobutyric acid dehydrogenase | H2O + NADP + gamma-glutamyl-gamma-butyraldehyde -> NADPH + 2 H+ + gamma-Glutamyl-GABA | cytosol | 1.2.1.- | 1390383_._3_._peg_._2309 | -
4-Guanidinobutanamide amidohydrolase | H2O + 4-Guanidinobutanamide -> NH3 + 4-Guanidinobutanoate | cytosol | 3.5.1.4 | 1390383_._3_._peg_._2435 | -
4-aminobutanal:NAD+ 1-oxidoreductase | H2O + NAD + 4-Aminobutanal -> NADH + 2 H+ + GABA | cytosol | 1.2.1.-, 1.2.1.19, 1.2.1.3 | 1390383_._3_._peg_._2309 | -
rxn05126 | H2O + NAD + gamma-glutamyl-gamma-butyraldehyde -> NADH + 2 H+ + gamma-Glutamyl-GABA | cytosol | 1.2.1.- | 1390383_._3_._peg_._2309 | -

Genes: 1390383_._3_._peg_._479, 1390383_._3_._peg_._807, 1390383_._3_._peg_._2313, 1390383_._3_._peg_._2309, 1390383_._3_._peg_._2435, 1390383_._3_._peg_._643, 1390383_._3_._peg_._2022, 1390383_._3_._peg_._2038, 1390383_._3_._peg_._2616, 1390383_._3_._peg_._478